AGORA2 Pseudomonas aeruginosa PAO579: Fatty acid biosynthesis
Organism: Pseudomonas aeruginosa PAO579
3 reactions and 10 genes.
Reactions are grouped by the subsystem they have in other AGORA2 strains.

1. 3-Hydroxy-OPC4-CoA :NAD+ Oxidoreductase (HOPC4OR)
   3-Hydroxy-OPC4-CoA + NAD+ ⇌ 3-Oxo-OPC4-CoA + H+ + NADH  (cytoplasm)
   Genes: A161_RS40535 or WP_003100703.1 or A161_RS54090 or WP_003114059.1 or A161_RS42925 or A161_RS36630 or WP_003114595.1 or A161_RS55105 or A161_RS37180 or WP_003113884.1

2. 3-Hydroxy-OPC6-CoA:NAD+ Oxidoreductase (HOPC6OR)
   3-Hydroxy-OPC6-CoA + NAD+ ⇌ 3-Oxo-OPC6-CoA + H+ + NADH  (cytoplasm)
   Genes: A161_RS54090 or A161_RS42925 or WP_003114059.1 or A161_RS40535 or WP_003100703.1 or WP_003113884.1 or A161_RS37180 or A161_RS36630 or WP_003114595.1 or A161_RS55105

3. 3-Hydroxy-OPC8-CoA:NAD+ Oxidoreductase (HOPC8OR)
   3-Hydroxy-OPC8-CoA + NAD+ ⇌ 3-Oxo-OPC8-CoA + H+ + NADH  (cytoplasm)
   Genes: WP_003113884.1 or A161_RS37180 or A161_RS55105 or WP_003114595.1 or A161_RS36630 or WP_003114059.1 or A161_RS42925 or A161_RS54090 or WP_003100703.1 or A161_RS40535